Glycerolipid metabolism in Ligilactobacillus salivarius NIAS840
Subsystem of Lactobacillus salivarius NIAS840 (Tjmoutinho/Lactobacillus), a genome-scale metabolic model of Ligilactobacillus salivarius NIAS840. It holds 3 reactions and 4 genes.
The model file names no subsystems; reactions are grouped by the subsystem or pathway that their identifiers have in BiGG, VMH, KEGG or MetaCyc, so a group may be only a fragment of its pathway.

1. glycerol:NAD+ 2-oxidoreductase, EC 1.1.1.6
   NAD + Glycerol <=> NADH + H+ + Glycerone  (cytosol)
   Genes: 1029822_._3_._peg_._733 or 1029822_._3_._peg_._733

2. ATP:glycerol 3-phosphotransferase, EC 2.7.1.30
   ATP + Glycerol <=> ADP + H+ + Glycerol-3-phosphate  (cytosol)
   Genes: 1029822_._3_._peg_._175

3. Glycerol:NAD+ oxidoreductase, EC 1.1.1.-, 1.1.1.1, 1.1.1.21
   NAD + Glycerol <=> NADH + H+ + D-Glyceraldehyde  (cytosol)
   Genes: 1029822_._3_._peg_._1805 or 1029822_._3_._peg_._678

Genes: 1029822_._3_._peg_._733, 1029822_._3_._peg_._175, 1029822_._3_._peg_._1805, 1029822_._3_._peg_._678